Inorganic Ion Transport and Metabolism in an organism or community that the file does not name
Subsystem of ModelinRefCondition_glx_c (bgoli/cbmpy-dev), a genome-scale metabolic model of an organism or community that the file does not name. It holds 11 reactions.
The model file names no subsystems; reactions are grouped by the subsystem or pathway that their identifiers have in BiGG, VMH, KEGG or MetaCyc, so a group may be only a fragment of its pathway.

1. iron (II) transport via ABC system (periplasm) (FE2abcpp)
   ATP [cytosol] + H2O [cytosol] + Fe2+ [periplasm] → ADP [cytosol] + H+ [cytosol] + Phosphate [cytosol] + Fe2+ [cytosol]

2. Cobalt (Co+2) ABC transporter (periplasm) (COBALT2abcpp)
   ATP [cytosol] + H2O [cytosol] + Co2+ [cytosol] → ADP [cytosol] + H+ [cytosol] + Phosphate [cytosol] + Co2+ [periplasm]

3. sulfate transport via ABC system (periplasm) (SULabcpp), EC 3.6.3.25
   ATP [cytosol] + H2O [cytosol] + Sulfate [periplasm] → ADP [cytosol] + H+ [cytosol] + Phosphate [cytosol] + Sulfate [cytosol]

4. sodium transport out via proton antiport (cytoplasm to periplasm) (NAt3pp)
   H+ [periplasm] + Sodium [cytosol] ⇌ H+ [cytosol] + Sodium [periplasm]

5. phosphate transport via ABC system (uptake, periplasm) (PIuabcpp), EC 3.6.3.27
   ATP [cytosol] + H2O [cytosol] + Phosphate [periplasm] → ADP [cytosol] + H+ [cytosol] + 2 Phosphate [cytosol]

6. ammonia ireversible transport (periplasm) (NH4tpp)
   H+ [periplasm] + Ammonium [periplasm] → H+ [cytosol] + Ammonium [cytosol]

7. calcium (Ca+2) transport out via proton antiport (periplasm) (CA2t3pp)
   H+ [periplasm] + Calcium [cytosol] → H+ [cytosol] + Calcium [periplasm]

8. magnesium (+2) transport in via P-type Atpase (MG2tpp)
   ATP [cytosol] + H2O [cytosol] + magnesium [periplasm] → ADP [cytosol] + H+ [cytosol] + Phosphate [cytosol] + magnesium [cytosol]

9. molybdate transport via ABC system (periplasm) (MOBDabcpp), EC 3.6.3.29
   ATP [cytosol] + H2O [cytosol] + Molybdate [periplasm] → ADP [cytosol] + H+ [cytosol] + Phosphate [cytosol] + Molybdate [cytosol]

10. Zinc (Zn+2) ABC transporter (periplasm) (ZN2abcpp), EC 3.6.3.5
   ATP [cytosol] + H2O [cytosol] + Zinc [cytosol] → ADP [cytosol] + H+ [cytosol] + Phosphate [cytosol] + Zinc [periplasm]

11. zinc (Zn+2) transport via ABC system (periplasm) (ZNabcpp), EC 3.6.3.5
   ATP [cytosol] + H2O [cytosol] + Zinc [periplasm] → ADP [cytosol] + H+ [cytosol] + Phosphate [cytosol] + Zinc [cytosol]